One subsystem of iFpraus_v_1_0 (TimBlokker/Metabolic_modeling), a genome-scale metabolic model of an organism or community that the file does not name: 163 reactions and 136 genes (part 1 of 2).

reaction | equation | compartment | EC | gene rule | PMID
3-Methyl-2-oxopentanoate export | (S)-3-Methyl-2-oxopentanoate [cytoplasm] => (S)-3-Methyl-2-oxopentanoate [extracellular] | several | - | - | -
4-aminobenzoic acid transport via proton symport reversible | H+ [extracellular] + 4-Aminobenzoate [extracellular] <=> H+ [cytoplasm] + 4-Aminobenzoate [cytoplasm] | several | - | - | -
N-acetyl-L-aspartate export | N-Acyl-L-aspartate [cytoplasm] => N-Acyl-L-aspartate [extracellular] | several | - | - | -
N-Acetyl-D-glucosamine transport via PEP:Pyr PTS | N-Acetyl-D-glucosamine [extracellular] + Phosphoenolpyruvate [cytoplasm] => N-Acetyl-D-glucosamine 6-phosphate [cytoplasm] + pyruvate [cytoplasm] | several | - | FAEPRAA2165_00111 and FAEPRAA2165_00675 and FAEPRAA2165_03527 and FAEPRAA2165_00673 and FAEPRAA2165_00107 | -
N-acetylglutamate export | N-Acetyl-L-glutamate [cytoplasm] => N-Acetyl-L-glutamate [extracellular] | several | - | - | -
N-acetylneuraminic acid uptake via ABC transporter | H2O [cytoplasm] + ATP(4-) [cytoplasm] + N-Acetylneuraminate [extracellular] => H+ [cytoplasm] + phosphate [cytoplasm] + ADP [cytoplasm] + N-Acetylneuraminate [cytoplasm] | several | - | FAEPRAA2165_02437 | -
acetate transporter | Acetate [extracellular] <=> Acetate [cytoplasm] | several | - | - | -
adenine reversible transport, cytosol | Adenine [extracellular] <=> Adenine [cytoplasm] | several | - | - | -
Adenosylcobalamin transport via ABC system | H2O [cytoplasm] + ATP(4-) [cytoplasm] + Adenosylcobalamin [extracellular] => H+ [cytoplasm] + phosphate [cytoplasm] + ADP [cytoplasm] + Adenosylcobalamin [cytoplasm] | several | - | FAEPRAA2165_03108 and FAEPRAA2165_03107 and FAEPRAA2165_02910 and FAEPRAA2165_03110 | -
D-alanyl-D-alanine (DalaDala) transport via ABC system | H2O [cytoplasm] + ATP(4-) [cytoplasm] + D-Alanyl-D-alanine [extracellular] => H+ [cytoplasm] + phosphate [cytoplasm] + ADP [cytoplasm] + D-Alanyl-D-alanine [cytoplasm] | several | - | (FAEPRAA2165_03219 and FAEPRAA2165_03226 and FAEPRAA2165_03227 and FAEPRAA2165_03228) or (FAEPRAA2165_01210 and FAEPRAA2165_01211 and FAEPRAA2165_01212 and FAEPRAA2165_01213) or (FAEPRAA2165_01170 and FAEPRAA2165_01171 and FAEPRAA2165_01172 and FAEPRAA2165_01173) or (FAEPRAA2165_01378 and FAEPRAA2165_01379 and FAEPRAA2165_01380 and FAEPRAA2165_01381 and FAEPRAA2165_01382) or FAEPRAA2165_01809 or FAEPRAA2165_01555 | -
L-alanyl-L-aspartate transport via ABC system | H2O [cytoplasm] + ATP(4-) [cytoplasm] + L-alanyl-L-aspartate [extracellular] => H+ [cytoplasm] + phosphate [cytoplasm] + ADP [cytoplasm] + L-alanyl-L-aspartate [cytoplasm] | several | - | (FAEPRAA2165_03219 and FAEPRAA2165_03226 and FAEPRAA2165_03227 and FAEPRAA2165_03228) or (FAEPRAA2165_01210 and FAEPRAA2165_01211 and FAEPRAA2165_01212 and FAEPRAA2165_01213) or (FAEPRAA2165_01170 and FAEPRAA2165_01171 and FAEPRAA2165_01172 and FAEPRAA2165_01173) or (FAEPRAA2165_01378 and FAEPRAA2165_01379 and FAEPRAA2165_01380 and FAEPRAA2165_01381 and FAEPRAA2165_01382) or FAEPRAA2165_01809 or FAEPRAA2165_01555 | -
L-alanyl-L-glutamine transport via ABC system | H2O [cytoplasm] + ATP(4-) [cytoplasm] + L-alanyl-L-glutamine [extracellular] => H+ [cytoplasm] + phosphate [cytoplasm] + ADP [cytoplasm] + L-alanyl-L-glutamine [cytoplasm] | several | - | (FAEPRAA2165_03219 and FAEPRAA2165_03226 and FAEPRAA2165_03227 and FAEPRAA2165_03228) or (FAEPRAA2165_01210 and FAEPRAA2165_01211 and FAEPRAA2165_01212 and FAEPRAA2165_01213) or (FAEPRAA2165_01170 and FAEPRAA2165_01171 and FAEPRAA2165_01172 and FAEPRAA2165_01173) or (FAEPRAA2165_01378 and FAEPRAA2165_01379 and FAEPRAA2165_01380 and FAEPRAA2165_01381 and FAEPRAA2165_01382) or FAEPRAA2165_01809 or FAEPRAA2165_01555 | -
L-alanyl-L-glutamate transport via ABC system | H2O [cytoplasm] + ATP(4-) [cytoplasm] + L-alanyl-L-glutamate [extracellular] => H+ [cytoplasm] + phosphate [cytoplasm] + ADP [cytoplasm] + L-alanyl-L-glutamate [cytoplasm] | several | - | (FAEPRAA2165_03219 and FAEPRAA2165_03226 and FAEPRAA2165_03227 and FAEPRAA2165_03228) or (FAEPRAA2165_01210 and FAEPRAA2165_01211 and FAEPRAA2165_01212 and FAEPRAA2165_01213) or (FAEPRAA2165_01170 and FAEPRAA2165_01171 and FAEPRAA2165_01172 and FAEPRAA2165_01173) or (FAEPRAA2165_01378 and FAEPRAA2165_01379 and FAEPRAA2165_01380 and FAEPRAA2165_01381 and FAEPRAA2165_01382) or FAEPRAA2165_01809 or FAEPRAA2165_01555 | -
L-alanylglycine transport via ABC system | H2O [cytoplasm] + ATP(4-) [cytoplasm] + L-alanylglycine [extracellular] => H+ [cytoplasm] + phosphate [cytoplasm] + ADP [cytoplasm] + L-alanylglycine [cytoplasm] | several | - | (FAEPRAA2165_03219 and FAEPRAA2165_03226 and FAEPRAA2165_03227 and FAEPRAA2165_03228) or (FAEPRAA2165_01210 and FAEPRAA2165_01211 and FAEPRAA2165_01212 and FAEPRAA2165_01213) or (FAEPRAA2165_01170 and FAEPRAA2165_01171 and FAEPRAA2165_01172 and FAEPRAA2165_01173) or (FAEPRAA2165_01378 and FAEPRAA2165_01379 and FAEPRAA2165_01380 and FAEPRAA2165_01381 and FAEPRAA2165_01382) or FAEPRAA2165_01809 or FAEPRAA2165_01555 | -
L-alanyl-L-histidine transport via ABC system | H2O [cytoplasm] + ATP(4-) [cytoplasm] + L-alanyl-L-histidine [extracellular] => H+ [cytoplasm] + phosphate [cytoplasm] + ADP [cytoplasm] + L-alanyl-L-histidine [cytoplasm] | several | - | (FAEPRAA2165_03219 and FAEPRAA2165_03226 and FAEPRAA2165_03227 and FAEPRAA2165_03228) or (FAEPRAA2165_01210 and FAEPRAA2165_01211 and FAEPRAA2165_01212 and FAEPRAA2165_01213) or (FAEPRAA2165_01170 and FAEPRAA2165_01171 and FAEPRAA2165_01172 and FAEPRAA2165_01173) or (FAEPRAA2165_01378 and FAEPRAA2165_01379 and FAEPRAA2165_01380 and FAEPRAA2165_01381 and FAEPRAA2165_01382) or FAEPRAA2165_01809 or FAEPRAA2165_01555 | -
L-alanyl-L-leucine transport via ABC system | H2O [cytoplasm] + ATP(4-) [cytoplasm] + L-alanyl-L-leucine [extracellular] => H+ [cytoplasm] + phosphate [cytoplasm] + ADP [cytoplasm] + L-alanyl-L-leucine [cytoplasm] | several | - | (FAEPRAA2165_03219 and FAEPRAA2165_03226 and FAEPRAA2165_03227 and FAEPRAA2165_03228) or (FAEPRAA2165_01210 and FAEPRAA2165_01211 and FAEPRAA2165_01212 and FAEPRAA2165_01213) or (FAEPRAA2165_01170 and FAEPRAA2165_01171 and FAEPRAA2165_01172 and FAEPRAA2165_01173) or (FAEPRAA2165_01378 and FAEPRAA2165_01379 and FAEPRAA2165_01380 and FAEPRAA2165_01381 and FAEPRAA2165_01382) or FAEPRAA2165_01809 or FAEPRAA2165_01555 | -
L-alanyl-L-threonine transport via ABC system | H2O [cytoplasm] + ATP(4-) [cytoplasm] + L-alanyl-L-threonine [extracellular] => H+ [cytoplasm] + phosphate [cytoplasm] + ADP [cytoplasm] + L-alanyl-L-threonine [cytoplasm] | several | - | (FAEPRAA2165_03219 and FAEPRAA2165_03226 and FAEPRAA2165_03227 and FAEPRAA2165_03228) or (FAEPRAA2165_01210 and FAEPRAA2165_01211 and FAEPRAA2165_01212 and FAEPRAA2165_01213) or (FAEPRAA2165_01170 and FAEPRAA2165_01171 and FAEPRAA2165_01172 and FAEPRAA2165_01173) or (FAEPRAA2165_01378 and FAEPRAA2165_01379 and FAEPRAA2165_01380 and FAEPRAA2165_01381 and FAEPRAA2165_01382) or FAEPRAA2165_01809 or FAEPRAA2165_01555 | -
L-arabinose transport via ABC system | H2O [cytoplasm] + ATP(4-) [cytoplasm] + L-Arabinose [extracellular] => H+ [cytoplasm] + phosphate [cytoplasm] + ADP [cytoplasm] + L-Arabinose [cytoplasm] | several | 3.6.3.17 | FAEPRAA2165_03096 or (FAEPRAA2165_01979 and FAEPRAA2165_01980 and FAEPRAA2165_01981) | -
L-arganine reversible transport via proton symport | H+ [extracellular] + L-Arginine [extracellular] <=> H+ [cytoplasm] + L-Arginine [cytoplasm] | several | - | FAEPRAA2165_02750 | -
L-asparagine reversible transport via proton symport | H+ [extracellular] + L-Asparagine [extracellular] <=> H+ [cytoplasm] + L-Asparagine [cytoplasm] | several | - | - | -
arsenite transport via diffusion | arsenite [extracellular] <=> arsenite [cytoplasm] | several | - | FAEPRAA2165_00621 | -
Arsenate transport via permease | arsenate [extracellular] <=> arsenate [cytoplasm] | several | - | FAEPRAA2165_00621 | -
L-aspartate reversible transport via proton symport | H+ [extracellular] + L-Aspartate [extracellular] <=> H+ [cytoplasm] + L-Aspartate [cytoplasm] | several | - | - | -
Biotin transport via ABC system | H2O [cytoplasm] + ATP(4-) [cytoplasm] + Biotin [extracellular] => H+ [cytoplasm] + phosphate [cytoplasm] + ADP [cytoplasm] + Biotin [cytoplasm] | several | - | FAEPRAA2165_02922 and FAEPRAA2165_02788 and FAEPRAA2165_02789 and FAEPRAA2165_02790 | -
butanesulfonate transport via ABC system | H2O [cytoplasm] + ATP(4-) [cytoplasm] + butanesulfonate [extracellular] => H+ [cytoplasm] + phosphate [cytoplasm] + ADP [cytoplasm] + butanesulfonate [cytoplasm] | several | - | FAEPRAA2165_00357 and FAEPRAA2165_00359 | -
Butyrate transport via diffusion (reversible) | Butyrate (n-C4:0) [extracellular] <=> Butyrate (n-C4:0) [cytoplasm] | several | - | - | -
calcium transport via ABC system | H2O [cytoplasm] + ATP(4-) [cytoplasm] + Calcium [extracellular] => H+ [cytoplasm] + phosphate [cytoplasm] + ADP [cytoplasm] + Calcium [cytoplasm] | several | 3.6.3, 3.6.3.8 | - | -
Na+/Ca2+-K+ exchange | 4 Sodium [cytoplasm] + Calcium [extracellular] + potassium [extracellular] <=> 4 Sodium [extracellular] + potassium [cytoplasm] + Calcium [cytoplasm] | several | - | FAEPRAA2165_01854 | -
potassium proton antiporter | H+ [extracellular] + potassium [cytoplasm] <=> H+ [cytoplasm] + potassium [extracellular] | several | - | (FAEPRAA2165_00944 and FAEPRAA2165_03217) or FAEPRAA2165_01796 or (FAEPRAA2165_03218 and FAEPRAA2165_00281) or (FAEPRAA2165_00283 and FAEPRAA2165_00945) | -
Cob(1)alamin transport via ABC system | H2O [cytoplasm] + ATP(4-) [cytoplasm] + Cob(I)alamin [extracellular] => H+ [cytoplasm] + phosphate [cytoplasm] + ADP [cytoplasm] + Cob(I)alamin [cytoplasm] | several | 3.6.3.33 | FAEPRAA2165_03108 and FAEPRAA2165_03107 and FAEPRAA2165_02910 and FAEPRAA2165_03110 | -
Cob(II)alamin transport via ABC system | H2O [cytoplasm] + ATP(4-) [cytoplasm] + Cob(II)alamin [extracellular] => H+ [cytoplasm] + phosphate [cytoplasm] + ADP [cytoplasm] + Cob(II)alamin [cytoplasm] | several | - | FAEPRAA2165_03108 and FAEPRAA2165_03107 and FAEPRAA2165_02910 and FAEPRAA2165_03110 | -
cadmium transport out via ABC system | H2O [cytoplasm] + ATP(4-) [cytoplasm] + Cadmium [cytoplasm] => H+ [cytoplasm] + phosphate [cytoplasm] + ADP [cytoplasm] + Cadmium [extracellular] | several | 3.6.3.3, 3.6.3.46 | FAEPRAA2165_00119 or (FAEPRAA2165_01523 and FAEPRAA2165_03204) or FAEPRAA2165_03256 or FAEPRAA2165_01523 | -
Cellobiose transport via ATP transporter | H2O [cytoplasm] + ATP(4-) [cytoplasm] + cellobiose [extracellular] => H+ [cytoplasm] + phosphate [cytoplasm] + ADP [cytoplasm] + cellobiose [cytoplasm] | several | - | - | -
L-cysteinylglycine transport via ABC system | H2O [cytoplasm] + ATP(4-) [cytoplasm] + Cys-Gly [extracellular] => H+ [cytoplasm] + phosphate [cytoplasm] + ADP [cytoplasm] + Cys-Gly [cytoplasm] | several | - | (FAEPRAA2165_03219 and FAEPRAA2165_03226 and FAEPRAA2165_03227 and FAEPRAA2165_03228) or (FAEPRAA2165_01210 and FAEPRAA2165_01211 and FAEPRAA2165_01212 and FAEPRAA2165_01213) or (FAEPRAA2165_01170 and FAEPRAA2165_01171 and FAEPRAA2165_01172 and FAEPRAA2165_01173) or (FAEPRAA2165_01378 and FAEPRAA2165_01379 and FAEPRAA2165_01380 and FAEPRAA2165_01381 and FAEPRAA2165_01382) or FAEPRAA2165_01809 or FAEPRAA2165_01555 | -
citrate reversible transport via symport | H+ [extracellular] + Citrate [extracellular] <=> H+ [cytoplasm] + Citrate [cytoplasm] | several | - | FAEPRAA2165_01184 | -
CO2 transporter via diffusion | CO2 [extracellular] <=> CO2 [cytoplasm] | several | - | - | -
Capsular polysaccharide export (F. prausnitzii, putative) | H2O [cytoplasm] + ATP(4-) [cytoplasm] + Capsular polysaccharide (F. prausnitzii, putative) [cytoplasm] => H+ [cytoplasm] + phosphate [cytoplasm] + ADP [cytoplasm] + Capsular polysaccharide (F. prausnitzii, putative) [extracellular] | several | - | FAEPRAA2165_02980 | -
L-cysteine reversible transport via proton symport | H+ [extracellular] + L-Cysteine [extracellular] <=> H+ [cytoplasm] + L-Cysteine [cytoplasm] | several | - | - | -
chlorideion transport out via diffusion | Chloride [extracellular] <=> Chloride [cytoplasm] | several | - | FAEPRAA2165_02662 | -
Cobalt transport via ABC system | H2O [cytoplasm] + ATP(4-) [cytoplasm] + Co2+ [extracellular] => H+ [cytoplasm] + phosphate [cytoplasm] + ADP [cytoplasm] + Co2+ [cytoplasm] | several | - | - | -
(S)-Dihydrooroate export | (S)-Dihydroorotate [cytoplasm] => (S)-Dihydroorotate [extracellular] | several | - | - | -
D-lactate transport via proton symport | H+ [extracellular] + D-Lactate [extracellular] <=> H+ [cytoplasm] + D-Lactate [cytoplasm] | several | - | - | -
ethanesulfonate transport via ABC system | H2O [cytoplasm] + ATP(4-) [cytoplasm] + ethanesulfonate [extracellular] => H+ [cytoplasm] + phosphate [cytoplasm] + ADP [cytoplasm] + ethanesulfonate [cytoplasm] | several | - | FAEPRAA2165_00357 and FAEPRAA2165_00359 | -
iron (II) transport via ABC system | H2O [cytoplasm] + ATP(4-) [cytoplasm] + Fe2+ [extracellular] => H+ [cytoplasm] + phosphate [cytoplasm] + ADP [cytoplasm] + Fe2+ [cytoplasm] | several | - | FAEPRAA2165_00214 or FAEPRAA2165_01056 or FAEPRAA2165_01057 | -
iron transport from ferric-dicitrate via ABC system | H2O [cytoplasm] + ATP(4-) [cytoplasm] + Fe(III)dicitrate [extracellular] => H+ [cytoplasm] + phosphate [cytoplasm] + ADP [cytoplasm] + 2 Citrate [cytoplasm] + Fe3+ [cytoplasm] | several | - | FAEPRAA2165_03108 | -
iron (III) transport via ABC system | H2O [cytoplasm] + ATP(4-) [cytoplasm] + Fe3+ [extracellular] => H+ [cytoplasm] + phosphate [cytoplasm] + ADP [cytoplasm] + Fe3+ [cytoplasm] | several | 3.6.3.30 | FAEPRAA2165_03108 | -
iron (III) dicitrate transport via ABC system | H2O [cytoplasm] + ATP(4-) [cytoplasm] + 2 Citrate [extracellular] + Fe3+ [extracellular] => H+ [cytoplasm] + phosphate [cytoplasm] + ADP [cytoplasm] + 2 Citrate [cytoplasm] + Fe3+ [cytoplasm] | several | - | FAEPRAA2165_03108 | -
Folate transport via ECF transporter | H2O [cytoplasm] + ATP(4-) [cytoplasm] + Folate [extracellular] => H+ [cytoplasm] + phosphate [cytoplasm] + ADP [cytoplasm] + Folate [cytoplasm] | several | - | FAEPRAA2165_03014 and FAEPRAA2165_02788 and FAEPRAA2165_02789 and FAEPRAA2165_02790 | -
formate transport via diffusion | Formate [extracellular] <=> Formate [cytoplasm] | several | - | - | -
Fumarate transport via diffusion | Fumarate [cytoplasm] <=> Fumarate [extracellular] | several | - | FAEPRAA2165_01191 and FAEPRAA2165_01193 and FAEPRAA2165_01190 and FAEPRAA2165_01192 | -
galacturonate transport in via proton symport | H+ [cytoplasm] + D-Galacturonate [cytoplasm] <=> H+ [extracellular] + D-Galacturonate [extracellular] | several | - | - | -
D-galactose transport via ABC system | H2O [cytoplasm] + ATP(4-) [cytoplasm] + D-Galactose [extracellular] => H+ [cytoplasm] + phosphate [cytoplasm] + ADP [cytoplasm] + D-Galactose [cytoplasm] | several | 3.6.3.17 | FAEPRAA2165_01138 and FAEPRAA2165_01139 and FAEPRAA2165_01137 | -
D-glucosamine transport via PEP:Pyr PTS | Phosphoenolpyruvate [cytoplasm] + D-Glucosamine [extracellular] => pyruvate [cytoplasm] + D-Glucosamine 6-phosphate [cytoplasm] | several | - | - | -
glucuronate transport in via proton symport | H+ [extracellular] + D-Glucuronate [extracellular] <=> H+ [cytoplasm] + D-Glucuronate [cytoplasm] | several | - | - | -
D-glucose transport via ABC system | H2O [cytoplasm] + ATP(4-) [cytoplasm] + D-Glucose [extracellular] => H+ [cytoplasm] + phosphate [cytoplasm] + ADP [cytoplasm] + D-Glucose [cytoplasm] | several | 3.6.3.17 | FAEPRAA2165_03096 or (FAEPRAA2165_01979 and FAEPRAA2165_01980 and FAEPRAA2165_01981) | -
D-glucose transport via PEP:Pyr PTS | Phosphoenolpyruvate [cytoplasm] + D-Glucose [extracellular] => D-Glucose 6-phosphate [cytoplasm] + pyruvate [cytoplasm] | several | - | FAEPRAA2165_00657 and FAEPRAA2165_00287 and FAEPRAA2165_00111 and FAEPRAA2165_00675 and FAEPRAA2165_00673 | -
L-glutamate transport via proton symport, reversible | H+ [extracellular] + L-Glutamate [extracellular] <=> H+ [cytoplasm] + L-Glutamate [cytoplasm] | several | - | - | -
Glycyl-L-asparagine transport via ABC system | H2O [cytoplasm] + ATP(4-) [cytoplasm] + Glycyl-L-asparagine [extracellular] => H+ [cytoplasm] + phosphate [cytoplasm] + ADP [cytoplasm] + Glycyl-L-asparagine [cytoplasm] | several | - | (FAEPRAA2165_03219 and FAEPRAA2165_03226 and FAEPRAA2165_03227 and FAEPRAA2165_03228) or (FAEPRAA2165_01210 and FAEPRAA2165_01211 and FAEPRAA2165_01212 and FAEPRAA2165_01213) or (FAEPRAA2165_01170 and FAEPRAA2165_01171 and FAEPRAA2165_01172 and FAEPRAA2165_01173) or (FAEPRAA2165_01378 and FAEPRAA2165_01379 and FAEPRAA2165_01380 and FAEPRAA2165_01381 and FAEPRAA2165_01382) or FAEPRAA2165_01809 or FAEPRAA2165_01555 | -
Glycyl-L-aspartate transport via ABC system | H2O [cytoplasm] + ATP(4-) [cytoplasm] + Glycyl-L-aspartate [extracellular] => H+ [cytoplasm] + phosphate [cytoplasm] + ADP [cytoplasm] + Glycyl-L-aspartate [cytoplasm] | several | - | (FAEPRAA2165_03219 and FAEPRAA2165_03226 and FAEPRAA2165_03227 and FAEPRAA2165_03228) or (FAEPRAA2165_01210 and FAEPRAA2165_01211 and FAEPRAA2165_01212 and FAEPRAA2165_01213) or (FAEPRAA2165_01170 and FAEPRAA2165_01171 and FAEPRAA2165_01172 and FAEPRAA2165_01173) or (FAEPRAA2165_01378 and FAEPRAA2165_01379 and FAEPRAA2165_01380 and FAEPRAA2165_01381 and FAEPRAA2165_01382) or FAEPRAA2165_01809 or FAEPRAA2165_01555 | -
sn-Glycerol 3-phosphate transport via ABC system | H2O [cytoplasm] + ATP(4-) [cytoplasm] + Glycerol 3-phosphate [extracellular] => H+ [cytoplasm] + phosphate [cytoplasm] + ADP [cytoplasm] + Glycerol 3-phosphate [cytoplasm] | several | 3.6.3.20 | FAEPRAA2165_00738 | -
Glycerate transport in via proton symport reversible | H+ [extracellular] + (R)-Glycerate [extracellular] <=> H+ [cytoplasm] + (R)-Glycerate [cytoplasm] | several | - | - | -
Glycyl-L-glutamine transport via ABC system | H2O [cytoplasm] + ATP(4-) [cytoplasm] + Glycyl-L-glutamine [extracellular] => H+ [cytoplasm] + phosphate [cytoplasm] + ADP [cytoplasm] + Glycyl-L-glutamine [cytoplasm] | several | - | (FAEPRAA2165_03219 and FAEPRAA2165_03226 and FAEPRAA2165_03227 and FAEPRAA2165_03228) or (FAEPRAA2165_01210 and FAEPRAA2165_01211 and FAEPRAA2165_01212 and FAEPRAA2165_01213) or (FAEPRAA2165_01170 and FAEPRAA2165_01171 and FAEPRAA2165_01172 and FAEPRAA2165_01173) or (FAEPRAA2165_01378 and FAEPRAA2165_01379 and FAEPRAA2165_01380 and FAEPRAA2165_01381 and FAEPRAA2165_01382) or FAEPRAA2165_01809 or FAEPRAA2165_01555 | -
Glycyl-L-glutamate transport via ABC system | H2O [cytoplasm] + ATP(4-) [cytoplasm] + Glycyl-L-glutamate [extracellular] => H+ [cytoplasm] + phosphate [cytoplasm] + ADP [cytoplasm] + Glycyl-L-glutamate [cytoplasm] | several | - | (FAEPRAA2165_03219 and FAEPRAA2165_03226 and FAEPRAA2165_03227 and FAEPRAA2165_03228) or (FAEPRAA2165_01210 and FAEPRAA2165_01211 and FAEPRAA2165_01212 and FAEPRAA2165_01213) or (FAEPRAA2165_01170 and FAEPRAA2165_01171 and FAEPRAA2165_01172 and FAEPRAA2165_01173) or (FAEPRAA2165_01378 and FAEPRAA2165_01379 and FAEPRAA2165_01380 and FAEPRAA2165_01381 and FAEPRAA2165_01382) or FAEPRAA2165_01809 or FAEPRAA2165_01555 | -
Glycylglycine transport via ABC system | H2O [cytoplasm] + ATP(4-) [cytoplasm] + Glycyl-glycine [extracellular] => H+ [cytoplasm] + phosphate [cytoplasm] + ADP [cytoplasm] + Glycyl-glycine [cytoplasm] | several | - | (FAEPRAA2165_03219 and FAEPRAA2165_03226 and FAEPRAA2165_03227 and FAEPRAA2165_03228) or (FAEPRAA2165_01210 and FAEPRAA2165_01211 and FAEPRAA2165_01212 and FAEPRAA2165_01213) or (FAEPRAA2165_01170 and FAEPRAA2165_01171 and FAEPRAA2165_01172 and FAEPRAA2165_01173) or (FAEPRAA2165_01378 and FAEPRAA2165_01379 and FAEPRAA2165_01380 and FAEPRAA2165_01381 and FAEPRAA2165_01382) or FAEPRAA2165_01809 or FAEPRAA2165_01555 | -
Glycylleucine transport via ABC system | H2O [cytoplasm] + ATP(4-) [cytoplasm] + Glycylleucine [extracellular] => H+ [cytoplasm] + phosphate [cytoplasm] + ADP [cytoplasm] + Glycylleucine [cytoplasm] | several | - | (FAEPRAA2165_03219 and FAEPRAA2165_03226 and FAEPRAA2165_03227 and FAEPRAA2165_03228) or (FAEPRAA2165_01210 and FAEPRAA2165_01211 and FAEPRAA2165_01212 and FAEPRAA2165_01213) or (FAEPRAA2165_01170 and FAEPRAA2165_01171 and FAEPRAA2165_01172 and FAEPRAA2165_01173) or (FAEPRAA2165_01378 and FAEPRAA2165_01379 and FAEPRAA2165_01380 and FAEPRAA2165_01381 and FAEPRAA2165_01382) or FAEPRAA2165_01809 or FAEPRAA2165_01555 | -
Glycyl-L-methionine transport via ABC system | H2O [cytoplasm] + ATP(4-) [cytoplasm] + Glycyl-L-methionine [extracellular] => H+ [cytoplasm] + phosphate [cytoplasm] + ADP [cytoplasm] + Glycyl-L-methionine [cytoplasm] | several | - | (FAEPRAA2165_03219 and FAEPRAA2165_03226 and FAEPRAA2165_03227 and FAEPRAA2165_03228) or (FAEPRAA2165_01210 and FAEPRAA2165_01211 and FAEPRAA2165_01212 and FAEPRAA2165_01213) or (FAEPRAA2165_01170 and FAEPRAA2165_01171 and FAEPRAA2165_01172 and FAEPRAA2165_01173) or (FAEPRAA2165_01378 and FAEPRAA2165_01379 and FAEPRAA2165_01380 and FAEPRAA2165_01381 and FAEPRAA2165_01382) or FAEPRAA2165_01809 or FAEPRAA2165_01555 | -
Glycyl-L-phenylalanine transport via ABC system | H2O [cytoplasm] + ATP(4-) [cytoplasm] + Glycylphenylalanine [extracellular] => H+ [cytoplasm] + phosphate [cytoplasm] + ADP [cytoplasm] + Glycylphenylalanine [cytoplasm] | several | - | (FAEPRAA2165_03219 and FAEPRAA2165_03226 and FAEPRAA2165_03227 and FAEPRAA2165_03228) or (FAEPRAA2165_01210 and FAEPRAA2165_01211 and FAEPRAA2165_01212 and FAEPRAA2165_01213) or (FAEPRAA2165_01170 and FAEPRAA2165_01171 and FAEPRAA2165_01172 and FAEPRAA2165_01173) or (FAEPRAA2165_01378 and FAEPRAA2165_01379 and FAEPRAA2165_01380 and FAEPRAA2165_01381 and FAEPRAA2165_01382) or FAEPRAA2165_01809 or FAEPRAA2165_01555 | -
Glycyl-L-proline transport via ABC system | H2O [cytoplasm] + ATP(4-) [cytoplasm] + Glycylproline [extracellular] => H+ [cytoplasm] + phosphate [cytoplasm] + ADP [cytoplasm] + Glycylproline [cytoplasm] | several | - | (FAEPRAA2165_03219 and FAEPRAA2165_03226 and FAEPRAA2165_03227 and FAEPRAA2165_03228) or (FAEPRAA2165_01210 and FAEPRAA2165_01211 and FAEPRAA2165_01212 and FAEPRAA2165_01213) or (FAEPRAA2165_01170 and FAEPRAA2165_01171 and FAEPRAA2165_01172 and FAEPRAA2165_01173) or (FAEPRAA2165_01378 and FAEPRAA2165_01379 and FAEPRAA2165_01380 and FAEPRAA2165_01381 and FAEPRAA2165_01382) or FAEPRAA2165_01809 or FAEPRAA2165_01555 | -
Glycyl-L-tyrosine transport via ABC system | H2O [cytoplasm] + ATP(4-) [cytoplasm] + Glycyl-L-tyrosine [extracellular] => H+ [cytoplasm] + phosphate [cytoplasm] + ADP [cytoplasm] + Glycyl-L-tyrosine [cytoplasm] | several | - | (FAEPRAA2165_03219 and FAEPRAA2165_03226 and FAEPRAA2165_03227 and FAEPRAA2165_03228) or (FAEPRAA2165_01210 and FAEPRAA2165_01211 and FAEPRAA2165_01212 and FAEPRAA2165_01213) or (FAEPRAA2165_01170 and FAEPRAA2165_01171 and FAEPRAA2165_01172 and FAEPRAA2165_01173) or (FAEPRAA2165_01378 and FAEPRAA2165_01379 and FAEPRAA2165_01380 and FAEPRAA2165_01381 and FAEPRAA2165_01382) or FAEPRAA2165_01809 or FAEPRAA2165_01555 | -

Subsystem: Transport, Extracellular